Nitrogen cycle - Azospirillum oryzae
KEGG pathway aoz01310
Organism: Azospirillum oryzae (Prokaryotes > Bacteria > Alphaproteobacteria > Azospirillum)
Genes are placed on KEGG's reference pathway by orthology. The organism may not use every step.
Only part of this genome's gene assignments is listed here.
Class: Pathway map

Assimilatory nitrate reduction, nitrate => ammonia (module M00531, complete in this genome)
1. Nitrate => Nitrite. Nitrite + Acceptor + H2O <=> Nitrate + Reduced acceptor (R00798, EC 1.7.99.-). Catalysed by nitrate reductase (cytochrome): napA (HUE56_11590).
2. Nitrite => Ammonia. Ammonia + 3 NAD+ + 2 H2O <=> Nitrite + 3 NADH + 3 H+ (R00787, EC 1.7.1.4). Catalysed by nitrite reductase [NAD(P)H] small subunit: nirD (HUE56_23105); nitrite reductase [NAD(P)H] large subunit: HUE56_23110. Alternatively: Ammonia + 3 NADP+ + 2 H2O <=> Nitrite + 3 NADPH + 3 H+ (R00789, EC 1.7.1.4). Catalysed by nitrite reductase [NAD(P)H] small subunit: nirD; nitrite reductase [NAD(P)H] large subunit: HUE56_23110.

Further reactions
* Nitrogen => Ammonia. 16 ATP + Nitrogen + 8 Reduced ferredoxin + 8 H+ + 16 H2O <=> 16 Orthophosphate + 16 ADP + 8 Oxidized ferredoxin + 2 Ammonia + Hydrogen (R05185, EC 1.18.6.1). Catalysed by nitrogenase molybdenum-iron protein alpha chain: nifD (HUE56_19895); nitrogenase iron protein NifH: nifH (HUE56_19890); nitrogenase molybdenum-iron protein beta chain: nifK (HUE56_19900).
* Nitrite => Nitric oxide. Nitric oxide + H2O + Ferricytochrome c <=> Nitrite + Ferrocytochrome c + H+ (R00783, EC 1.7.2.1). Catalysed by nitrite reductase (NO-forming): nirK (HUE56_28580).
* Nitrite => Nitric oxide. Nitric oxide + H2O + Oxidized azurin <=> Nitrite + Reduced azurin + H+ (R00785, EC 1.7.2.1). Catalysed by nitrite reductase (NO-forming): nirK.
* Nitric oxide => Nitrous oxide. 2 Nitric oxide + 2 Ferrocytochrome c + 2 H+ <=> Nitrous oxide + 2 Ferricytochrome c + H2O (R00294, EC 1.7.2.5). Catalysed by nitric oxide reductase subunit B: HUE56_07865, HUE56_28560.
* Nitrate => Nitrite. 2 Ferrocytochrome + Nitrate <=> 2 Ferricytochrome + Nitrite + H2O (R03071, EC 1.9.6.1). Catalysed by nitrate reductase (cytochrome): napA.

Modules complete in this genome
* Assimilatory nitrate reduction, nitrate => ammonia (M00531)
* Nitrogen fixation, nitrogen => ammonia (M00175)
